Biotin metabolism in Anabaena sp. 90
Subsystem of Anabaena_sp__90_net_KBase_model (jackmeersman/ComputationalBiologyResearch), a genome-scale metabolic model of Anabaena sp. 90. It holds 4 reactions and 3 genes.
The model file names no subsystems; reactions are grouped by the subsystem or pathway that their identifiers have in BiGG, VMH, KEGG or MetaCyc, so a group may be only a fragment of its pathway.

- Biotinyl-5-AMP + Apo-[carboxylase] <=> AMP + H+ + Holo-[carboxylase] in the cytosol_0. Biotinyl-5'-AMP:apo-[carboxylase] ligase (AMP-forming) (EC 6.3.4.10, 6.3.4.11, 6.3.4.15), encoded by kb|g.26751.CDS.2847.
- PPi + Biotinyl-5-AMP => ATP + BIOT in the cytosol_0. Biotin:CoA ligase (AMP-forming) (EC 6.2.1.11, 6.3.4.10, 6.3.4.11), encoded by kb|g.26751.CDS.2847.
- ATP + CO2 + 7-8-Diaminononanoate => ADP + Phosphate + 3 H+ + Dethiobiotin in the cytosol_0. 7,8-Diaminononanoate:carbon-dioxide cyclo-ligase (EC 6.3.3.3), encoded by kb|g.26751.CDS.2173.
- L-Alanine + H+ + Pimeloyl-CoA => CoA + CO2 + 8-Amino-7-oxononanoate in the cytosol_0. 6 Carboxyhexanoyl CoA L alanine C carboxyhexanoyltransferase decarboxylating (EC 2.3.1.47), encoded by kb|g.26751.CDS.3725.

Genes: kb|g.26751.CDS.2847, kb|g.26751.CDS.2173, kb|g.26751.CDS.3725